One subsystem of Path2Models BMID000000140332, a genome-scale metabolic model of Rhodopseudomonas palustris (strain BisB5): 9 reactions and 12 genes.
The model assigns no subsystems; reactions are grouped by the KEGG pathway of their KEGG reaction, so a group may be only a fragment of its pathway. Arrows are two-way because the pipeline did not curate directions.

reaction | equation | compartment | EC | gene rule | PMID
alpha-D-Glucose 1-phosphate 1,6-phosphomutase | alpha-D-glucose 6-phosphate(2-) <=> alpha-D-glucose 1-phosphate(2-) | intracellular | 5.4.2.10, 5.4.2.2, 5.4.2.5, 5.4.2.6, 5.4.2.8 | RPD_1464 or RPD_3793 or MetaCyc_GHDC_1489_MONOMER or MetaCyc_GHDC_3855_MONOMER | -
UTP:alpha-D-glucose-1-phosphate uridylyltransferase | H(+) + diphosphate(3-) + UDP-D-glucose(2-) <=> H(+) + UTP (3-) + alpha-D-glucose 1-phosphate(2-) | intracellular | 2.7.7.9 | RPD_0870 or MetaCyc_GHDC_890_MONOMER | -
UTP:D-Tagatose 6-phosphate 1-phosphotransferase | 2 H(+) + D-tagatose 1,6-bisphosphate + UDP <=> UTP (3-) + D-tagatofuranose 6-phosphate(2-) | intracellular | 2.7.1.11 | RPD_0347 | -
ATP:D-tagatose-6-phosphate 1-phosphotransferase | H(+) + D-tagatose 1,6-bisphosphate + ADP <=> ATP + D-tagatofuranose 6-phosphate(2-) | intracellular | 2.7.1.11, 2.7.1.144, 2.7.1.145, 2.7.1.56 | RPD_0347 | -
CTP:D-Tagatose 6-phosphate 1-phosphotransferase | 2 H(+) + D-tagatose 1,6-bisphosphate + CDP <=> CTP(3-) + D-tagatofuranose 6-phosphate(2-) | intracellular | 2.7.1.11 | RPD_0347 | -
ITP:D-Tagatose 6-phosphate 1-phosphotransferase | 2 H(+) + D-tagatose 1,6-bisphosphate + IDP <=> ITP(3-) + D-tagatofuranose 6-phosphate(2-) | intracellular | 2.7.1.11 | RPD_0347 | -
sucrose glucohydrolase | sucrose + H2O <=> beta-D-fructofuranose + D-glucopyranose | intracellular | 3.2.1.10, 3.2.1.20, 3.2.1.26, 3.2.1.48 | RPD_0917 | -
UDP-glucose 4-epimerase | UDP-D-glucose(2-) <=> UDP-alpha-D-galactose | intracellular | 5.1.3.2 | RPD_1115 or RPD_1609 or MetaCyc_GHDC_1137_MONOMER or MetaCyc_GHDC_1635_MONOMER | -
UDP-D-galactopyranose furanomutase | UDP-alpha-D-galactose <=> UDP-alpha-D-galactofuranose | intracellular | 5.4.99.9 | - | -

Genes: RPD_1464, RPD_3793, MetaCyc_GHDC_1489_MONOMER, MetaCyc_GHDC_3855_MONOMER, RPD_0870, MetaCyc_GHDC_890_MONOMER, RPD_0347, RPD_0917, RPD_1115, RPD_1609, MetaCyc_GHDC_1137_MONOMER, MetaCyc_GHDC_1635_MONOMER

Subsystem: Galactose metabolism